One subsystem of AGORA2 Acinetobacter baumannii NIPH 146, a genome-scale metabolic model of Acinetobacter baumannii NIPH 146, version 2.01: 14 reactions and 8 genes.

- Glyceraldehyde 3-phosphate + proton + Pyruvate -> Carbon dioxide + 1-deoxy-D-xylulose 5-phosphate in the cytosol. 1-deoxy-D-xylulose 5-phosphate synthase (EC 4.1.3.37), encoded by 1217639.3.90.peg.
- 1-deoxy-D-xylulose 5-phosphate + proton + Nicotinamide adenine dinucleotide phosphate - reduced <-> 2-C-methyl-D-erythritol 4-phosphate + Nicotinamide adenine dinucleotide phosphate in the cytosol. 1-deoxy-D-xylulose reductoisomerase, reversible (EC 1.1.1.267), encoded by F979_RS17310.
- 2-C-methyl-D-erythritol 4-phosphate + CTP + proton -> 4-(cytidine 5-diphospho)-2-C-methyl-D-erythritol + Diphosphate in the cytosol. 2-C-methyl-D-erythritol 4-phosphate cytidylyltransferase (EC 2.7.7.60), encoded by F979_RS16885.
- 4-(cytidine 5-diphospho)-2-C-methyl-D-erythritol + ATP -> 2-phospho-4-(cytidine 5-diphospho)-2-C-methyl-D-erythritol + ADP + proton in the cytosol. 4-(cytidine 5-diphospho)-2-C-methyl-D-erythritol kinase (EC 2.7.1.148), encoded by F979_RS10655.
- 2-phospho-4-(cytidine 5-diphospho)-2-C-methyl-D-erythritol -> 2-C-methyl-D-erythritol 2,4-cyclodiphosphate + CMP in the cytosol. 2-C-methyl-D-erythritol 2,4-cyclodiphosphate synthase (EC 4.6.1.12), encoded by F979_RS17365.
- 2-C-methyl-D-erythritol 2,4-cyclodiphosphate + Nicotinamide adenine dinucleotide - reduced -> 1-hydroxy-2-methyl-2-(E)-butenyl 4-diphosphate + Water + Nicotinamide adenine dinucleotide in the cytosol. 2C-methyl-D-erythritol 2,4 cyclodiphosphate dehydratase (EC 1.17.7.1), encoded by F979_RS09360.
- 1-hydroxy-2-methyl-2-(E)-butenyl 4-diphosphate + proton + Nicotinamide adenine dinucleotide - reduced -> Dimethylallyl diphosphate + Water + Nicotinamide adenine dinucleotide in the cytosol. 1-hydroxy-2-methyl-2-(E)-butenyl 4-diphosphate reductase (dmpp) (EC 1.17.1.2), encoded by F979_RS04985.
- 1-hydroxy-2-methyl-2-(E)-butenyl 4-diphosphate + proton + Nicotinamide adenine dinucleotide phosphate - reduced <-> Dimethylallyl diphosphate + Water + Nicotinamide adenine dinucleotide phosphate in the cytosol. 4-hydroxy-3-methylbut-2-enyl diphosphate reductase (NADP), reversible (EC 1.17.1.2), encoded by F979_RS04985.
- 1-hydroxy-2-methyl-2-(E)-butenyl 4-diphosphate + proton + Nicotinamide adenine dinucleotide - reduced -> Water + Isopentenyl diphosphate + Nicotinamide adenine dinucleotide in the cytosol. 1-hydroxy-2-methyl-2-(E)-butenyl 4-diphosphate reductase (ipdp) (EC 1.17.1.2), encoded by F979_RS04985.
- all-trans-Heptaprenyl diphosphate + Isopentenyl diphosphate -> all-trans-Octaprenyl diphosphate + Diphosphate in the cytosol. all-trans-Heptaprenyltransferase (EC 2.5.1.90), no gene assigned.
- all-trans-Hexaprenyl diphosphate + Isopentenyl diphosphate -> all-trans-Heptaprenyl diphosphate + Diphosphate in the cytosol. trans-hexaprenyltranstransferase (EC 2.5.1.30), no gene assigned.
- Farnesyl diphosphate + 3 Isopentenyl diphosphate -> all-trans-Hexaprenyl diphosphate + 3 Diphosphate in the cytosol. Hexaprenyl-pyrophosphate-synthase (EC 2.5.1.83), no gene assigned.
- 1-hydroxy-2-methyl-2-(E)-butenyl 4-diphosphate + proton + Nicotinamide adenine dinucleotide phosphate - reduced -> Water + Isopentenyl diphosphate + Nicotinamide adenine dinucleotide phosphate in the cytosol. isopentenyl-diphosphateNAD(P)+ oxidoreductase (EC 1.17.1.2), encoded by F979_RS04985.
- 4-hydroxybenzoate + all-trans-Nonaprenyl diphosphate; solanesyl diphosphate <-> Nonaprenyl-4-hydroxybenzoate + Diphosphate in the cytosol. solanesyl-diphosphate:4-hydroxybenzoate nonaprenyltransferase, encoded by F979_RS19715.

Subsystem: Terpenoid backbone biosynthesis